AGORA 1.03 Fusobacterium nucleatum subsp. animalis 7_1, a genome-scale metabolic model of Fusobacterium nucleatum subsp. animalis 7_1: subsystems with one or two reactions

Tropane, piperidine and pyridine alkaloid biosynthesis
- L-allysine => H2O + H+ + 1-piperideine-6-carboxylate in the cytosol. 2-Aminoadipate 6-semialdehyde (EC 1.2.1.31, 1.4.1.18), no gene assigned.

Miscellaneous
- methanol + NAD+ <=> formaldehyde + H+ + NADH in the cytosol. Alcohol Dehydrogenase (Methanol) (EC 1.1.1.244), no gene assigned.
- CO2 + H2O <=> H+ + Bicarbonate in the cytosol. Carboxylic Acid Dissociation, no gene assigned.

Methane metabolism
- formaldehyde + H2O + NAD+ => Formate + 2 H+ + NADH in the cytosol. aldehyde dehydrogenase (formaldehyde, NAD) (EC 1.2.1.46), no gene assigned.

beta-Alanine metabolism
- L-glutamate(1-) + 3-oxopropanoate => 2-Oxoglutarate + beta-alanine in the cytosol. 3-Aminopropanoate:2-oxoglutarate aminotransferase, irreversible, no gene assigned.

Glutathione metabolism
- L-cysteinylglycine + H2O => L-cysteine + Glycine in the cytosol. Alanyl Aminopeptidase (Cys-Gly) (EC 3.4.11.1, 3.4.11.2, 3.4.11.23), encoded by 457405.3.peg.1284 or 457405.3.peg.1307 or 457405.3.peg.2068.

Nitrogen metabolism
- Carbamate + 2 H+ <=> CO2 + Ammonium in the cytosol. carbamate hydro-lyase, no gene assigned.

Urea cycle
- L-Glutamate 5-semialdehyde => 1-Pyrroline-5-carboxylate + H2O + H+ in the cytosol. L-Glutamate 5-Semialdehyde Dehydratase (Spontaneous), no gene assigned.
- H+ + Ornithine => CO2 + Putrescine in the cytosol. Ornithine Decarboxylase (EC 4.1.1.17), encoded by 457405.3.peg.880.

tRNA Charging
- L-Glutamyl-tRNA(Glu) + H+ + NADPH => L-Glutamate 1-semialdehyde + NADP+ + tRNA (Glu) in the cytosol. glutamyl-tRNA reductase (EC 1.2.1.70), encoded by 457405.3.peg.508.
- ATP + L-glutamate(1-) + tRNA (Glu) => AMP + L-Glutamyl-tRNA(Glu) + Diphosphate in the cytosol. Glutamyl-tRNA synthetase (EC 6.1.1, 6.1.1.17, 6.1.1.24), encoded by 457405.3.peg.1809.

Tetrahydrobiopterin metabolism
- GTP + H2O => 7,8-dihydroneopterin 3-triphosphate(4-) + Formate + H+ in the cytosol. GTP Cyclohydrolase I (EC 3.5.4.16), encoded by 457405.3.peg.2354.

Inositol phosphate metabolism
- myo-inositol + NAD+ => 2-Inosose + H+ + NADH in the cytosol. inositol 2 dehydrogenase (EC 1.1.1.18), encoded by 457405.3.peg.2016.

Chloroalkane and chloroalkene degradation
- acetaldehyde + CO2 => H+ + 3-oxopropanoate in the cytosol. 3-oxopropanoate synthase, no gene assigned.

Naphthalene degradation
- 2-Methylnaphthalene + Fumarate => Naphthyl-2-methyl-succinic acid in the cytosol. Spore photoproduct lyase (EC 4.1.99.-), encoded by 457405.3.peg.379.

Unassigned
- H+ + Oxaloacetate => CO2 + pyruvate in the cytosol. Oxaloacetate Decarboxylase (EC 1.1.1.38, 1.1.1.40, 4.1.1.3), encoded by 457405.3.peg.1912.
- ATP + D-glycerate => 3-Phospho-D-glycerate + ADP + H+ in the cytosol. ATP:(R)-Glycerate 3-Phosphotransferase Ec:2.7.1.31, no gene assigned.

Oxidative phosphorylation
- H2O + Diphosphate => H+ + 2 phosphate in the cytosol. Inorganic Diphosphatase (EC 3.6.1.1), encoded by 457405.3.peg.1843.

Others
- 5-Hydroxyisourate + H2O <=> (R)-Allantoin + CO2 in the cytosol. RE3351C, no gene assigned.
- H2O + Peptide-L-methionine + Oxidized thioredoxin <=> Peptide-L-methionine (R)-S-oxide + Reduced thioredoxin in the cytosol. Peptide-methionine thioredoxin-disulfide S-oxidoreductase, encoded by 457405.3.peg.1898 or 457405.3.peg.750.

Biosynthesis of siderophore group nonribosomal peptides
- Isochorismate => pyruvate + Salicylic acid, o-Hydroxybenzoic acid in the cytosol. Isochorismate pyruvate-lyase (salicylate-forming), encoded by 457405.3.peg.379.

Nucleotide sugar metabolism
- dTDP-glucose(2-) => dTDP-4-dehydro-6-deoxy-alpha-D-glucose(2-) + H2O in the cytosol. DTDPglucose 4, 6-Dehydratase (EC 4.2.1.46), encoded by 457405.3.peg.2028.

ROS detoxification
- Hydrogen peroxide + Reduced thioredoxin => 2 H2O + Oxidized thioredoxin in the cytosol. hydrogen peroxide reductase (thioredoxin) (EC 1.11.1.15, 1.11.1.16), encoded by 457405.3.peg.1408 or 457405.3.peg.2233.

Sulfur metabolism
- H+ + NADPH + Oxidized thioredoxin <=> NADP+ + Reduced thioredoxin in the cytosol. Thioredoxin reductase (EC 1.8.1.9), encoded by 457405.3.peg.648.

Tyrosine metabolism
- 2-Oxoglutarate + L-tyrosine <=> 3-(4-hydroxyphenyl)pyruvate + L-glutamate(1-) in the cytosol. Tyrosine Transaminase (EC 2.6.1.1, 2.6.1.5, 2.6.1.57), encoded by 457405.3.peg.316.